brassinolide biosynthesis II in Ectocarpus
Subsystem of phaeogem Ectocarpus sp2 MALE, a genome-scale metabolic model of Ectocarpus. It holds 4 reactions and 1 gene.

- (22S)-22-hydroxy-5α-campestan-3-one + dioxygen + a reduced [NADPH-hemoprotein reductase] -> 3-dehydro-6-deoxoteasterone + an oxidized [NADPH-hemoprotein reductase] + H2O in the cytosol. rxn11687, encoded by Ecto_sp2_M_contig982_16700_1.
- (22S)-22-hydroxy-campest-4-en-3-one + a reduced [NADPH-hemoprotein reductase] + dioxygen -> (22R,23R)-22,23-dihydroxy-campest-4-en-3-one + an oxidized [NADPH-hemoprotein reductase] + H2O in the cytosol. 22alpha-hydroxy-campest-4-en-3-one,NADPH:oxygen oxidoreductase (C-23-hydroxylating), encoded by Ecto_sp2_M_contig982_16700_1.
- 3-epi-6-deoxocathasterone + a reduced [NADPH-hemoprotein reductase] + dioxygen -> 6-deoxotyphasterol + an oxidized [NADPH-hemoprotein reductase] + H2O in the cytosol. rxn11688, encoded by Ecto_sp2_M_contig982_16700_1.
- 6-deoxocathasterone + dioxygen + a reduced [NADPH-hemoprotein reductase] -> 6-deoxoteasterone + H2O + an oxidized [NADPH-hemoprotein reductase] in the cytosol. 6-Deoxocathasterone:brassinosteroid C23alpha-hydroxylase, encoded by Ecto_sp2_M_contig982_16700_1.